1491.662 (emmamglass/PATHGENN): Valine, leucine and isoleucine biosynthesis
Organism: Clostridium botulinum
4 reactions and 5 genes.
The model file names no subsystems; reactions are grouped by the subsystem or pathway that their identifiers have in BiGG, VMH, KEGG or MetaCyc, so a group may be only a fragment of its pathway.
Gene identifiers with a prefix, such as lrn:CMV25_06685, appear to be sequence matches in KEGG and can belong to other species.

- Pyruvate + L-Valine <-> L-Alanine + 3-Methyl-2-oxobutanoate in the cytosol. Valine--Pyruvate Aminotransferase (EC 2.6.1.66), encoded by lrn:CMV25_06685.
- H2O + Acetyl-CoA + 3-Methyl-2-oxobutanoate -> 2-Isopropylmalate + CoA + H+ in the cytosol. 2-Isopropylmalate Synthase (EC 2.3.3.13, 4.1.3.12), encoded by cbe:Cbei_2175 or puf:UFO1_2312 or csci:HDCHBGLK_03218.
- 2,3-Dihydroxy-3-methylvalerate -> H2O + 3MOP in the cytosol. Dihydroxy-Acid Dehydratase (EC 4.2.1.9), encoded by cby:CLM_0349.
- (2R)-2,3-dihydroxy-3-methylbutanoate -> H2O + 3-Methyl-2-oxobutanoate in the cytosol. (R)-2,3-Dihydroxy-3-methylbutanoate hydro-lyase (EC 4.2.1.9), encoded by cby:CLM_0349.

Genes: cbe:Cbei_2175, puf:UFO1_2312, csci:HDCHBGLK_03218, lrn:CMV25_06685, cby:CLM_0349